Phenylalanine, tyrosine and tryptophan biosynthesis in Haemophilus influenzae biotype aegyptius
Subsystem of 725.21 (emmamglass/Bacterial_Pathogens_GENRE_Database), a genome-scale metabolic model of Haemophilus influenzae biotype aegyptius. It holds 18 reactions and 21 genes.
The model file names no subsystems; reactions are grouped by the subsystem or pathway that their identifiers have in BiGG, VMH, KEGG or MetaCyc, so a group may be only a fragment of its pathway.
Gene identifiers with a prefix, such as ror:RORB6_24320, appear to be sequence matches in KEGG and can belong to other species.

1. L-Arogenate hydro-lyase (decarboxylating), EC 4.2.1.51, 4.2.1.91
   Pretyrosine + H+ → L-Phenylalanine + H2O + CO2  (cytosol)
   Genes: ror:RORB6_24320 or hif:HIBPF_11300 or pgb:H744_1c1050

2. Shikimate 5-Dehydrogenase, EC 1.1.1.25, 1.1.1.282
   Shikimate + NADP ⇌ 3-Dehydroshikimate + NADPH + H+  (cytosol)
   Genes: hif:HIBPF_16240 or hif:HIBPF_16030

3. 3-DEHYDROQUINATE-DEHYDRATASE-RXN, EC 4.2.1.10
   5-Dehydroquinate ⇌ H2O + 3-Dehydroshikimate  (cytosol)
   Genes: hif:HIBPF_12780

4. Dahpsyn-Rxn.N, EC 2.5.1.54, 4.1.2.15
   H2O + Phosphoenolpyruvate + D-Erythrose4-phosphate → Phosphate + DAHP  (cytosol)
   Genes: hif:HIBPF_08910

5. 3-Dehydroquinate-Synthase-Rxn.D, EC 4.2.3.4
   DAHP → 5-Dehydroquinate + Phosphate  (cytosol)
   Genes: hif:HIBPF_20390

6. ATP:shikimate 3-phosphotransferase, EC 2.7.1.71
   ATP + Shikimate ⇌ ADP + H+ + 3-phosphoshikimate  (cytosol)
   Genes: hin:HI0207

7. 3-Phosphoshikimate 1-Carboxyvinyltransferase, EC 2.5.1.19
   3-phosphoshikimate + Phosphoenolpyruvate → Phosphate + 5-O--1-Carboxyvinyl-3-phosphoshikimate  (cytosol)
   Genes: hif:HIBPF_09930

8. Chorismate Synthase, EC 4.2.3.5
   5-O--1-Carboxyvinyl-3-phosphoshikimate → Chorismate + Phosphate  (cytosol)
   Genes: clap:NCTC11466_01257 or hif:HIBPF_20270

9. Chorismate Mutase, EC 5.4.99.5
   Chorismate → Prephenate  (cytosol)
   Genes: hif:HIBPF_06890 or hif:HIBPF_11300

10. Prephenate Dehydrogenase, EC 1.3.1.12
   Prephenate + NAD → p-hydroxyphenylpyruvate + NADH + CO2  (cytosol)
   Genes: hif:HIBPF_06890

11. Prephenate Dehydratase, EC 4.2.1.51, 4.2.1.91
   H+ + Prephenate → Phenylpyruvate + H2O + CO2  (cytosol)
   Genes: ror:RORB6_24320 or hif:HIBPF_11300 or pgb:H744_1c1050

12. ANS, EC 4.1.3.27
   L-Glutamine + Chorismate → Pyruvate + L-Glutamate + H+ + Anthranilate  (cytosol)
   Genes: hif:HIBPF_07520 or hif:HIBPF_07530

13. ANPRT, EC 2.4.2.18
   Anthranilate + PRPP → N-5-phosphoribosyl-anthranilate + PPi + H+  (cytosol)
   Genes: daa:AKL17_1428 or aat:D11S_1373 or hif:HIBPF_07550

14. Pra Isomerase, EC 5.3.1.24
   N-5-phosphoribosyl-anthranilate ⇌ 1-(2-carboxyphenylamino)-1-deoxyribulose 5-phosphate  (cytosol)
   Genes: hif:HIBPF_07560

15. 1-(2-Carboxyphenylamino)-1-deoxy-D-ribulose-5-phosphate, EC 4.1.1.48
   1-(2-carboxyphenylamino)-1-deoxyribulose 5-phosphate + H+ → H2O + CO2 + Indoleglycerol phosphate  (cytosol)
   Genes: hif:HIBPF_07560

16. (1S,2R)-1-C-(Indol-3-Yl)Glycerol 3-Phosphate D-Glyceraldehyde-3-Phosphate-Lyase, EC 4.1.2.8, 4.2.1.20
   Indoleglycerol phosphate ⇌ indol + Glyceraldehyde3-phosphate  (cytosol)
   Genes: hif:HIBPF_07740 or hif:HIBPF_07750

17. L-Serine hydro-lyase (adding indoleglycerol-phosphate), EC 4.2.1.122, 4.2.1.20
   L-Serine + indol → L-Tryptophan + H2O  (cytosol)
   Genes: hif:HIBPF_07740 or hif:HIBPF_07750

18. Chorismate Pyruvate-Lyase (Amino-Accepting; Anthranilate-Forming), EC 4.1.3.27
   NH3 + Chorismate → H2O + Pyruvate + H+ + Anthranilate  (cytosol)
   Genes: hif:HIBPF_07520 or hif:HIBPF_07530

Genes: clap:NCTC11466_01257, hif:HIBPF_20270, hif:HIBPF_06890, hif:HIBPF_11300, daa:AKL17_1428, aat:D11S_1373, hif:HIBPF_07550, ror:RORB6_24320, pgb:H744_1c1050, hif:HIBPF_16240, hif:HIBPF_16030, hif:HIBPF_20390, hif:HIBPF_07740, hif:HIBPF_07750, hif:HIBPF_07560, hif:HIBPF_09930, hif:HIBPF_12780, hif:HIBPF_07520, hif:HIBPF_07530, hif:HIBPF_08910, hin:HI0207